A KEGG organism pathway
Organism: Corynebacterium mustelae (Prokaryotes > Bacteria > Actinomycetota > Corynebacterium)
Projected from a reference pathway through KEGG orthologs, so not all of it need apply to this organism.

[Reaction sequence 1]
(1) Cob(II)yrinate a,c diamide => Adenosyl cobyrinate a,c diamide. 2 ATP + 2 Cob(II)yrinate a,c diamide + [Reduced NADPH---hemoprotein reductase] <=> 2 Triphosphate + 2 Adenosyl cobyrinate a,c diamide + [Oxidized NADPH---hemoprotein reductase] (R12184, EC 2.5.1.17). Catalysed by cob(I)alamin adenosyltransferase: CMUST_12735; cob(I)alamin adenosyltransferase: CMUST_09410.
(2) Adenosyl cobyrinate a,c diamide => Adenosyl cobyrinate hexaamide. Adenosyl cobyrinate a,c diamide + 4 L-Glutamine + 4 ATP + 4 H2O <=> Adenosyl cobyrinate hexaamide + 4 L-Glutamate + 4 Orthophosphate + 4 ADP (R05225, EC 6.3.5.10). Catalysed by adenosylcobyric acid synthase: cobQ (CMUST_09440).
(3) Adenosyl cobyrinate hexaamide => Adenosyl cobinamide. ATP + Adenosyl cobyrinate hexaamide + (R)-1-Aminopropan-2-ol <=> ADP + Orthophosphate + Adenosyl cobinamide (R07302, EC 6.3.1.10). Catalysed by adenosylcobinamide-phosphate synthase: cobD (CMUST_11315).
(4) Adenosyl cobinamide => Adenosyl cobinamide phosphate. Adenosyl cobinamide + ATP <=> Adenosyl cobinamide phosphate + ADP (R05221, EC 2.7.1.156). Catalysed by adenosylcobinamide kinase / adenosylcobinamide-phosphate guanylyltransferase: CMUST_11035. Alternatively: Adenosyl cobinamide + GTP <=> Adenosyl cobinamide phosphate + GDP (R06558, EC 2.7.1.156). Catalysed by adenosylcobinamide kinase / adenosylcobinamide-phosphate guanylyltransferase: CMUST_11035.
* Alternative to steps 3-4: Adenosyl cobyrinate hexaamide => Adenosyl cobinamide phosphate. Adenosyl cobyrinate hexaamide + D-1-Aminopropan-2-ol O-phosphate + ATP <=> Adenosyl cobinamide phosphate + ADP + Orthophosphate (R06529, EC 6.3.1.10). Catalysed by adenosylcobinamide-phosphate synthase: cobD.
(5) Adenosyl cobinamide phosphate => Adenosine-GDP-cobinamide. Adenosyl cobinamide phosphate + GTP <=> Adenosine-GDP-cobinamide + Diphosphate (R05222, EC 2.7.7.62). Catalysed by adenosylcobinamide kinase / adenosylcobinamide-phosphate guanylyltransferase: CMUST_11035.
(6) New starting compound: Dimethylbenzimidazole => N1-(5-Phospho-alpha-D-ribosyl)-5,6-dimethylbenzimidazole. Nicotinate D-ribonucleotide + Dimethylbenzimidazole <=> Nicotinate + N1-(5-Phospho-alpha-D-ribosyl)-5,6-dimethylbenzimidazole + H+ (R04148, EC 2.4.2.21). Catalysed by nicotinate-nucleotide--dimethylbenzimidazole phosphoribosyltransferase: cobT (CMUST_11040).
(7) N1-(5-Phospho-alpha-D-ribosyl)-5,6-dimethylbenzimidazole => alpha-Ribazole. N1-(5-Phospho-alpha-D-ribosyl)-5,6-dimethylbenzimidazole + H2O <=> alpha-Ribazole + Orthophosphate (R04594, EC 3.1.3.73). Catalysed by ribonuclease H / adenosylcobalamin/alpha-ribazole phosphatase: CMUST_11265.
(8) Adenosine-GDP-cobinamide + alpha-Ribazole => Cobamide coenzyme. Cobamide coenzyme + GMP <=> Adenosine-GDP-cobinamide + alpha-Ribazole (R05223, EC 2.7.8.26). Catalysed by adenosylcobinamide-GDP ribazoletransferase: cobS (CMUST_11045).

[Reaction sequence 2]
(1) L-Glutamyl-tRNA(Glu) => (S)-4-Amino-5-oxopentanoate. L-Glutamyl-tRNA(Glu) + NADPH + H+ <=> (S)-4-Amino-5-oxopentanoate + tRNA(Glu) + NADP+ (R04109, EC 1.2.1.70). Catalysed by glutamyl-tRNA reductase: hemA (CMUST_01675).
(2) (S)-4-Amino-5-oxopentanoate => 5-Aminolevulinate. 5-Aminolevulinate <=> (S)-4-Amino-5-oxopentanoate (R02272, EC 5.4.3.8). Catalysed by glutamate-1-semialdehyde 2,1-aminomutase: hemL (CMUST_01715).
(3) 5-Aminolevulinate => Porphobilinogen. 2 5-Aminolevulinate <=> Porphobilinogen + 2 H2O (R00036, EC 4.2.1.24). Catalysed by porphobilinogen synthase: hemB (CMUST_01690).
(4) Porphobilinogen => Hydroxymethylbilane. 4 Porphobilinogen + H2O <=> Hydroxymethylbilane + 4 Ammonia (R00084, EC 2.5.1.61). Catalysed by hydroxymethylbilane synthase: hemC (CMUST_01680).
(5) Hydroxymethylbilane => Uroporphyrinogen III. Hydroxymethylbilane <=> Uroporphyrinogen III + H2O (R03165, EC 4.2.1.75). Catalysed by uroporphyrinogen-III synthase: hemD (CMUST_01685).
(6) Uroporphyrinogen III => Coproporphyrinogen III. Uroporphyrinogen III <=> Coproporphyrinogen III + 4 CO2 (R03197, EC 4.1.1.37). Catalysed by uroporphyrinogen decarboxylase: hemE (CMUST_01705).
(7) Coproporphyrinogen III => Coproporphyrin III. Coproporphyrinogen III + 3 Oxygen <=> Coproporphyrin III + 3 Hydrogen peroxide (R04178, EC 1.3.3.15). Catalysed by protoporphyrinogen/coproporphyrinogen III oxidase: hemY (CMUST_01710).
(8) Coproporphyrin III => Fe-coproporphyrin III. Fe-coproporphyrin III + 2 H+ <=> Coproporphyrin III + Fe2+ (R11329, EC 4.99.1.9). Catalysed by protoporphyrin/coproporphyrin ferrochelatase: hemH (CMUST_08265).
(9) Fe-coproporphyrin III => Heme. Fe-coproporphyrin III + 2 Hydrogen peroxide <=> Heme + 2 CO2 + 4 H2O (R11522, EC 1.3.98.5). Catalysed by hydrogen peroxide-dependent heme synthase: CMUST_08885.

[Reaction sequence 3 (genes listed for only part of it)]
(1) GTP => Formamidopyrimidine nucleoside triphosphate. GTP + H2O <=> Formamidopyrimidine nucleoside triphosphate (R00428, EC 3.5.4.16). Catalysed by GTP cyclohydrolase IA: folE (CMUST_13395).
(2) Formamidopyrimidine nucleoside triphosphate => 2,5-Diaminopyrimidine nucleoside triphosphate. Formamidopyrimidine nucleoside triphosphate + H2O <=> 2,5-Diaminopyrimidine nucleoside triphosphate + Formate (R05046, EC 3.5.4.16). Catalysed by GTP cyclohydrolase IA: folE.
(3) 2,5-Diaminopyrimidine nucleoside triphosphate <=> 2,5-Diamino-6-(5'-triphosphoryl-3',4'-trihydroxy-2'-oxopentyl)-amino-4-oxopyrimidine (R05048, EC 3.5.4.16). Catalysed by GTP cyclohydrolase IA: folE.
(4) 2,5-Diamino-6-(5'-triphosphoryl-3',4'-trihydroxy-2'-oxopentyl)-amino-4-oxopyrimidine => 7,8-Dihydroneopterin 3'-triphosphate. 7,8-Dihydroneopterin 3'-triphosphate + H2O <=> 2,5-Diamino-6-(5'-triphosphoryl-3',4'-trihydroxy-2'-oxopentyl)-amino-4-oxopyrimidine (R04639, EC 3.5.4.16). Catalysed by GTP cyclohydrolase IA: folE.
(5) 7,8-Dihydroneopterin 3'-triphosphate => Dihydroneopterin phosphate. Reaction R04638. No gene is listed for this step.
(6) Dihydroneopterin phosphate => 7,8-Dihydroneopterin. Reaction R04621. No gene is listed for this step.
* Alternative to steps 5-6: 7,8-Dihydroneopterin 3'-triphosphate => 7,8-Dihydroneopterin. 7,8-Dihydroneopterin 3'-triphosphate + 3 H2O <=> 7,8-Dihydroneopterin + 3 Orthophosphate (R04620, EC 3.1.3.1). Catalysed by alkaline phosphatase D: pld (CMUST_09720).
(7) 7,8-Dihydroneopterin => 6-(Hydroxymethyl)-7,8-dihydropterin. 7,8-Dihydroneopterin <=> Glycolaldehyde + 6-(Hydroxymethyl)-7,8-dihydropterin (R03504, EC 4.1.2.25). Catalysed by 7,8-dihydroneopterin aldolase/epimerase/oxygenase: CMUST_13385.
(8) 6-(Hydroxymethyl)-7,8-dihydropterin => 6-Hydroxymethyl-7,8-dihydropterin diphosphate. ATP + 6-(Hydroxymethyl)-7,8-dihydropterin <=> AMP + 6-Hydroxymethyl-7,8-dihydropterin diphosphate (R03503, EC 2.7.6.3). Catalysed by 2-amino-4-hydroxy-6-hydroxymethyldihydropteridine diphosphokinase: CMUST_13380.
(9) From the product of step 7: 6-(Hydroxymethyl)-7,8-dihydropterin => Dihydropteroate. 6-(Hydroxymethyl)-7,8-dihydropterin + 4-Aminobenzoate <=> Dihydropteroate + H2O (R03066, EC 2.5.1.15). Catalysed by dihydropteroate synthase: folP2 (CMUST_06040), folP1 (CMUST_13390).
(10) From the product of step 8: 6-Hydroxymethyl-7,8-dihydropterin diphosphate => Dihydropteroate. 6-Hydroxymethyl-7,8-dihydropterin diphosphate + 4-Aminobenzoate <=> Diphosphate + Dihydropteroate (R03067, EC 2.5.1.15). Catalysed by dihydropteroate synthase: folP2, folP1.
(11) Dihydropteroate => Dihydrofolate. ATP + Dihydropteroate + L-Glutamate <=> ADP + Orthophosphate + Dihydrofolate (R02237, EC 6.3.2.12, 6.3.2.17). Catalysed by dihydrofolate synthase / folylpolyglutamate synthase: folC (CMUST_12125).
(12) Dihydrofolate <=> Tetrahydrofolate. Tetrahydrofolate + NAD+ <=> Dihydrofolate + NADH + H+ (R00936, EC 1.5.1.3). Catalysed by dihydrofolate reductase: CMUST_04825. Alternatively: Tetrahydrofolate + NADP+ <=> Dihydrofolate + NADPH + H+ (R00939, EC 1.5.1.3). Catalysed by dihydrofolate reductase: CMUST_04825.

[Reaction sequence 4]
(1) Pantothenate => D-4'-Phosphopantothenate. ATP + Pantothenate <=> ADP + D-4'-Phosphopantothenate (R03018, EC 2.7.1.33). Catalysed by type I pantothenate kinase: coaA (CMUST_05555).
(2) D-4'-Phosphopantothenate => (R)-4'-Phosphopantothenoyl-L-cysteine. CTP + D-4'-Phosphopantothenate + L-Cysteine <=> CMP + Diphosphate + (R)-4'-Phosphopantothenoyl-L-cysteine (R04231, EC 6.3.2.5). Catalysed by phosphopantothenoylcysteine decarboxylase / phosphopantothenate---cysteine ligase: coaBC (CMUST_08500).
(3) (R)-4'-Phosphopantothenoyl-L-cysteine => Pantetheine 4'-phosphate. (R)-4'-Phosphopantothenoyl-L-cysteine <=> Pantetheine 4'-phosphate + CO2 (R03269, EC 4.1.1.36). Catalysed by phosphopantothenoylcysteine decarboxylase / phosphopantothenate---cysteine ligase: coaBC.
(4) Pantetheine 4'-phosphate => Dephospho-CoA. ATP + Pantetheine 4'-phosphate <=> Diphosphate + Dephospho-CoA (R03035, EC 2.7.7.3). Catalysed by pantetheine-phosphate adenylyltransferase: coaD (CMUST_07315).
(5) Dephospho-CoA => CoA. ATP + Dephospho-CoA <=> ADP + CoA (R00130, EC 2.7.1.24). Catalysed by dephospho-CoA kinase: coaE (CMUST_07480).

[Reaction sequence 5]
(1) IMP => N6-(1,2-Dicarboxyethyl)-AMP. GTP + IMP + L-Aspartate <=> GDP + Orthophosphate + N6-(1,2-Dicarboxyethyl)-AMP (R01135, EC 6.3.4.4). Catalysed by adenylosuccinate synthase: purA (CMUST_13595).
(2) N6-(1,2-Dicarboxyethyl)-AMP => AMP. N6-(1,2-Dicarboxyethyl)-AMP <=> Fumarate + AMP (R01083, EC 4.3.2.2). Catalysed by adenylosuccinate lyase: purB (CMUST_13045).
(3) AMP => ADP. ATP + AMP <=> 2 ADP (R00127, EC 2.7.4.3). Catalysed by adenylate kinase: adk (CMUST_02540).
(4) ADP => ATP. ATP + NDP <=> ADP + Nucleoside triphosphate (R00331, EC 2.7.4.6). Catalysed by nucleoside-diphosphate kinase: ndk (CMUST_12115).

[Reaction sequence 6]
(1) Tetrahydrofolate => 5,10-Methylenetetrahydrofolate. 5,10-Methylenetetrahydrofolate + Glycine + H2O <=> Tetrahydrofolate + L-Serine (R00945, EC 2.1.2.1). Catalysed by glycine hydroxymethyltransferase: glyA (CMUST_05560).
(2) 5,10-Methylenetetrahydrofolate <=> 5,10-Methenyltetrahydrofolate. 5,10-Methylenetetrahydrofolate + NADP+ <=> 5,10-Methenyltetrahydrofolate + NADPH (R01220, EC 1.5.1.5). Catalysed by methylenetetrahydrofolate dehydrogenase (NADP+) / methenyltetrahydrofolate cyclohydrolase: folD (CMUST_03015).
(3) 5,10-Methenyltetrahydrofolate <=> 10-Formyltetrahydrofolate. 5,10-Methenyltetrahydrofolate + H2O <=> 10-Formyltetrahydrofolate + H+ (R01655, EC 3.5.4.9). Catalysed by methylenetetrahydrofolate dehydrogenase (NADP+) / methenyltetrahydrofolate cyclohydrolase: folD.
(4) 10-Formyltetrahydrofolate => Tetrahydrofolate. Tetrahydrofolate + Formate + ATP <=> ADP + Orthophosphate + 10-Formyltetrahydrofolate (R00943, EC 6.3.4.3). Catalysed by formate--tetrahydrofolate ligase: fhs (CMUST_08050).

[Reaction sequence 7]
(1) Octanoyl-[acp] => [Lipoyl-carrier protein E2]-N6-octanoyl-L-lysine. Octanoyl-[acp] + Lipoyl-carrier protein E2 <=> [Lipoyl-carrier protein E2]-N6-octanoyl-L-lysine + Acyl-carrier protein (R12427, EC 2.3.1.181). Catalysed by lipoyl(octanoyl) transferase: lipB (CMUST_11105).
(2) [Lipoyl-carrier protein E2]-N6-octanoyl-L-lysine => Enzyme N6-(dihydrolipoyl)lysine. [Lipoyl-carrier protein E2]-N6-octanoyl-L-lysine + [Fe-S] cluster scaffold protein carrying a [4Fe-4S]2+ cluster + 2 S-Adenosyl-L-methionine + 2 Reduced [2Fe-2S] ferredoxin + 8 H+ <=> Enzyme N6-(dihydrolipoyl)lysine + [Fe-S] cluster scaffold protein + 2 Hydrogen sulfide + 4 Fe2+ + 2 L-Methionine + 2 5'-Deoxyadenosine + 2 Oxidized [2Fe-2S] ferredoxin (R12423, EC 2.8.1.8). Catalysed by lipoyl synthase: lipA (CMUST_11110).
(3) From the substrate of step 1: Octanoyl-[acp] => [Glycine cleavage system H]-N6-octanoyl-L-lysine. Octanoyl-[acp] + Glycine cleavage system H <=> [Glycine cleavage system H]-N6-octanoyl-L-lysine + Acyl-carrier protein (R12428, EC 2.3.1.181). Catalysed by lipoyl(octanoyl) transferase: lipB.
(4) [Glycine cleavage system H]-N6-octanoyl-L-lysine => Dihydrolipoylprotein. [Glycine cleavage system H]-N6-octanoyl-L-lysine + [Fe-S] cluster scaffold protein carrying a [4Fe-4S]2+ cluster + 2 S-Adenosyl-L-methionine + 2 Reduced [2Fe-2S] ferredoxin + 8 H+ <=> Dihydrolipoylprotein + [Fe-S] cluster scaffold protein + 2 Hydrogen sulfide + 4 Fe2+ + 2 L-Methionine + 2 5'-Deoxyadenosine + 2 Oxidized [2Fe-2S] ferredoxin (R12424, EC 2.8.1.8). Catalysed by lipoyl synthase: lipA.

[Reaction sequence 8]
(1) Uroporphyrinogen III => Precorrin 2. 2 S-Adenosyl-L-methionine + Uroporphyrinogen III <=> 2 S-Adenosyl-L-homocysteine + Precorrin 2 (R03194, EC 2.1.1.107). Catalysed by uroporphyrin-III C-methyltransferase: CMUST_09370.
(2) Precorrin 2 => Precorrin 3A. S-Adenosyl-L-methionine + Precorrin 2 <=> S-Adenosyl-L-homocysteine + Precorrin 3A + H+ (R03948, EC 2.1.1.130). Catalysed by precorrin-2 C20-methyltransferase / precorrin-3B C17-methyltransferase: cobIJ (CMUST_07945).
(3) Precorrin 3A => Precorrin 3B. Precorrin 3A + Oxygen + NADH + H+ <=> Precorrin 3B + NAD+ + H2O (R05217, EC 1.14.13.83). Catalysed by precorrin-3B synthase: cobG (CMUST_07935).
(4) Precorrin 3B => Precorrin 4. S-Adenosyl-L-methionine + Precorrin 3B <=> S-Adenosyl-L-homocysteine + Precorrin 4 (R05180, EC 2.1.1.131). Catalysed by precorrin-2 C20-methyltransferase / precorrin-3B C17-methyltransferase: cobIJ.
(5) Precorrin 4 => Precorrin 5. S-Adenosyl-L-methionine + Precorrin 4 <=> S-Adenosyl-L-homocysteine + Precorrin 5 (R05181, EC 2.1.1.133). Catalysed by precorrin-4/cobalt-precorrin-4 C11-methyltransferase: cobM (CMUST_07960).
(6) Precorrin 5 => Precorrin 6X. Precorrin 6X + Acetate + S-Adenosyl-L-homocysteine <=> Precorrin 5 + S-Adenosyl-L-methionine + H2O (R05219, EC 2.1.1.152). Catalysed by precorrin-6A synthase: CMUST_04795.
(7) Precorrin 6X => Precorrin 6Y. Precorrin 6Y + NADP+ <=> Precorrin 6X + NADPH + H+ (R05150, EC 1.3.1.54). Catalysed by precorrin-6A/cobalt-precorrin-6A reductase: cobK (CMUST_07955).
(8) Precorrin 6Y => Precorrin 8X. 2 S-Adenosyl-L-methionine + Precorrin 6Y <=> 2 S-Adenosyl-L-homocysteine + Precorrin 8X + CO2 (R05149, EC 2.1.1.132). Catalysed by precorrin-6B C5,15-methyltransferase / cobalt-precorrin-6B C5,C15-methyltransferase: cbiE (CMUST_07965).
(9) Precorrin 8X <=> Hydrogenobyrinate (R05177, EC 5.4.99.61). Catalysed by precorrin-8X/cobalt-precorrin-8 methylmutase: cobH (CMUST_07940).
(10) Hydrogenobyrinate => Hydrogenobyrinate a,c diamide. Hydrogenobyrinate + 2 L-Glutamine + 2 ATP + 2 H2O <=> Hydrogenobyrinate a,c diamide + 2 Orthophosphate + 2 L-Glutamate + 2 ADP (R05224, EC 6.3.5.9). Catalysed by cobyrinic acid a,c-diamide synthase: CMUST_09380.
(11) Hydrogenobyrinate a,c diamide => Cob(II)yrinate a,c diamide. Hydrogenobyrinate a,c diamide + Cobalt ion + ATP + H2O <=> Cob(II)yrinate a,c diamide + Orthophosphate + ADP + H+ (R05227, EC 6.6.1.2). Catalysed by cobaltochelatase CobN: CMUST_07930.

[Reaction sequence 9 (genes listed for only part of it)]
(1) L-Glutamate => L-Glutamyl-tRNA(Glu). tRNA(Glu) + L-Glutamate + ATP <=> L-Glutamyl-tRNA(Glu) + Diphosphate + AMP (R05578, EC 6.1.1.17). Catalysed by glutamyl-tRNA synthetase: gluQ (CMUST_00760), gltX (CMUST_07110).
(2) L-Glutamyl-tRNA(Glu) => (S)-4-Amino-5-oxopentanoate. Reaction R04109 (hemA), as in step 1 of reaction sequence 2.
(3) (S)-4-Amino-5-oxopentanoate => 5-Aminolevulinate. Reaction R02272 (hemL), as in step 2 of reaction sequence 2.
(4) 5-Aminolevulinate => Porphobilinogen. Reaction R00036 (hemB), as in step 3 of reaction sequence 2.
(5) Porphobilinogen => Hydroxymethylbilane. Reaction R00084 (hemC), as in step 4 of reaction sequence 2.
(6) Hydroxymethylbilane => Uroporphyrinogen III. Reaction R03165 (hemD), as in step 5 of reaction sequence 2.
(7) Uroporphyrinogen III => Coproporphyrinogen III. Reaction R03197 (hemE), as in step 6 of reaction sequence 2.
(8) Coproporphyrinogen III => Protoporphyrinogen IX. Reaction R03220 or R06895. No gene is listed for this step.
(9) Protoporphyrinogen IX => Protoporphyrin. Protoporphyrinogen IX + 3 Oxygen <=> Protoporphyrin + 3 Hydrogen peroxide (R03222, EC 1.3.3.4). Catalysed by protoporphyrinogen/coproporphyrinogen III oxidase: hemY.
(10) Protoporphyrin => Heme. Protoporphyrin + Fe2+ <=> Heme + 2 H+ (R00310, EC 4.98.1.1). Catalysed by protoporphyrin/coproporphyrin ferrochelatase: hemH.

[Reaction sequence 10 (genes listed for only part of it)]
(1) Chorismate <=> Isochorismate. Reaction R01717. No gene is listed for this step.
(2) Isochorismate => 2-Succinyl-5-enolpyruvyl-6-hydroxy-3-cyclohexene-1-carboxylate. Isochorismate + 2-Oxoglutarate <=> 2-Succinyl-5-enolpyruvyl-6-hydroxy-3-cyclohexene-1-carboxylate + CO2 (R08165, EC 2.2.1.9). Catalysed by 2-succinyl-5-enolpyruvyl-6-hydroxy-3-cyclohexene-1-carboxylate synthase: menD (CMUST_01815).
(3) 2-Succinyl-5-enolpyruvyl-6-hydroxy-3-cyclohexene-1-carboxylate => (1R,6R)-6-Hydroxy-2-succinylcyclohexa-2,4-diene-1-carboxylate. Reaction R08166. No gene is listed for this step.
(4) (1R,6R)-6-Hydroxy-2-succinylcyclohexa-2,4-diene-1-carboxylate => 2-Succinylbenzoate. 2-Succinylbenzoate + H2O <=> (1R,6R)-6-Hydroxy-2-succinylcyclohexa-2,4-diene-1-carboxylate (R04031, EC 4.2.1.113). Catalysed by o-succinylbenzoate synthase: menC (CMUST_01785).
(5) 2-Succinylbenzoate => 2-Succinylbenzoyl-CoA. ATP + 2-Succinylbenzoate + CoA <=> AMP + Diphosphate + 2-Succinylbenzoyl-CoA (R04030, EC 6.2.1.26). Catalysed by o-succinylbenzoate---CoA ligase: CMUST_01775.
(6) 2-Succinylbenzoyl-CoA => 1,4-Dihydroxy-2-naphthoyl-CoA. 2-Succinylbenzoyl-CoA <=> 1,4-Dihydroxy-2-naphthoyl-CoA + H2O (R07263, EC 4.1.3.36). Catalysed by naphthoate synthase: menB (CMUST_01780).
(7) 1,4-Dihydroxy-2-naphthoyl-CoA => 1,4-Dihydroxy-2-naphthoate. 1,4-Dihydroxy-2-naphthoyl-CoA + H2O <=> 1,4-Dihydroxy-2-naphthoate + CoA (R07262, EC 3.1.2.28). Catalysed by 1,4-dihydroxy-2-naphthoyl-CoA hydrolase: CMUST_07865.
(8) 1,4-Dihydroxy-2-naphthoate + all-trans-Polyprenyl diphosphate => Demethylmenaquinol. all-trans-Polyprenyl diphosphate + 1,4-Dihydroxy-2-naphthoate <=> Demethylmenaquinol + Diphosphate + CO2 (R10757, EC 2.5.1.74). Catalysed by 1,4-dihydroxy-2-naphthoate polyprenyltransferase: menA (CMUST_01770).
(9) Demethylmenaquinol => Menaquinol. Demethylmenaquinol + S-Adenosyl-L-methionine <=> Menaquinol + S-Adenosyl-L-homocysteine (R09736, EC 2.1.1.163). Catalysed by demethylmenaquinone methyltransferase / 2-methoxy-6-polyprenyl-1,4-benzoquinol methylase: ubiE (CMUST_01830).

[Reaction sequence 11]
(1) L-Glutamine => Carbamoyl phosphate. 2 ATP + L-Glutamine + HCO3- + H2O <=> 2 ADP + Orthophosphate + L-Glutamate + Carbamoyl phosphate (R00575, EC 6.3.5.5). Catalysed by carbamoyl-phosphate synthase large subunit: carB (CMUST_08525); carbamoyl-phosphate synthase small subunit: carA (CMUST_08530).
(2) Carbamoyl phosphate => N-Carbamoyl-L-aspartate. Carbamoyl phosphate + L-Aspartate <=> Orthophosphate + N-Carbamoyl-L-aspartate (R01397, EC 2.1.3.2). Catalysed by aspartate carbamoyltransferase catalytic subunit: pyrB (CMUST_08540).
(3) N-Carbamoyl-L-aspartate => (S)-Dihydroorotate. (S)-Dihydroorotate + H2O <=> N-Carbamoyl-L-aspartate (R01993, EC 3.5.2.3). Catalysed by dihydroorotase: pyrC (CMUST_08535).
(4) (S)-Dihydroorotate => Orotate. (S)-Dihydroorotate + Quinone <=> Orotate + Hydroquinone (R01868, EC 1.3.5.2). Catalysed by dihydroorotate dehydrogenase: pyrD (CMUST_08115).
(5) Orotate + 5-Phospho-alpha-D-ribose 1-diphosphate => Orotidine 5'-phosphate. Orotidine 5'-phosphate + Diphosphate <=> Orotate + 5-Phospho-alpha-D-ribose 1-diphosphate (R01870, EC 2.4.2.10). Catalysed by orotate phosphoribosyltransferase: pyrE (CMUST_13705).
(6) Orotidine 5'-phosphate => UMP. Orotidine 5'-phosphate <=> UMP + CO2 (R00965, EC 4.1.1.23). Catalysed by orotidine-5'-phosphate decarboxylase: pyrF (CMUST_08520).

[Reaction sequence 12 (genes listed for only part of it)]
(1) L-Valine <=> 3-Methyl-2-oxobutanoic acid. L-Valine + 2-Oxoglutarate <=> 3-Methyl-2-oxobutanoic acid + L-Glutamate (R01214, EC 2.6.1.42). Catalysed by branched-chain amino acid aminotransferase: ilvE (CMUST_11060).
(2) 3-Methyl-2-oxobutanoic acid => 2-Dehydropantoate. 5,10-Methylenetetrahydrofolate + 3-Methyl-2-oxobutanoic acid + H2O <=> Tetrahydrofolate + 2-Dehydropantoate (R01226, EC 2.1.2.11). Catalysed by 3-methyl-2-oxobutanoate hydroxymethyltransferase: panB (CMUST_09600).
(3) 2-Dehydropantoate => (R)-Pantoate. (R)-Pantoate + NADP+ <=> 2-Dehydropantoate + NADPH + H+ (R02472, EC 1.1.1.169). Catalysed by 2-dehydropantoate 2-reductase: CMUST_05795.
(4) New starting compound: L-Aspartate => beta-Alanine. Reaction R00489. No gene is listed for this step.
(5) (R)-Pantoate + beta-Alanine => Pantothenate. ATP + (R)-Pantoate + beta-Alanine <=> AMP + Diphosphate + Pantothenate (R02473, EC 6.3.2.1). Catalysed by pantoate--beta-alanine ligase: CMUST_09670, CMUST_13360.

[Reaction sequence 13 (genes listed for only part of it)]
(1) UMP <=> UDP. ATP + UMP <=> ADP + UDP (R00158, EC 2.7.4.22). Catalysed by uridylate kinase: pyrH (CMUST_09535).
(2) UDP <=> UTP. ATP + UDP <=> ADP + UTP (R00156, EC 2.7.4.6). Catalysed by nucleoside-diphosphate kinase: ndk.
(3) UTP => CTP. Reaction R00571 or R00573. No gene is listed for this step.
(4) CTP <=> CDP. ATP + CDP <=> ADP + CTP (R00570, EC 2.7.4.6). Catalysed by nucleoside-diphosphate kinase: ndk.

[Reaction sequence 14 (genes listed for only part of it)]
(1) Glycine + NAD+ => ADP-5-ethyl-4-methylthiazole-2-carboxylate. Reaction R12026. No gene is listed for this step.
(2) ADP-5-ethyl-4-methylthiazole-2-carboxylate => 2-(2-Carboxy-4-methylthiazol-5-yl)ethyl phosphate. Reaction R10711. No gene is listed for this step.
(3) New starting compound: Aminoimidazole ribotide => 4-Amino-2-methyl-5-(phosphooxymethyl)pyrimidine. Reaction R03472. No gene is listed for this step.
(4) 4-Amino-2-methyl-5-(phosphooxymethyl)pyrimidine => 4-Amino-5-hydroxymethyl-2-methylpyrimidine diphosphate. ATP + 4-Amino-2-methyl-5-(phosphooxymethyl)pyrimidine <=> ADP + 4-Amino-5-hydroxymethyl-2-methylpyrimidine diphosphate (R04509, EC 2.7.4.7). Catalysed by hydroxymethylpyrimidine/phosphomethylpyrimidine kinase: thiD (CMUST_05730).
(5) 4-Amino-5-hydroxymethyl-2-methylpyrimidine diphosphate + 2-(2-Carboxy-4-methylthiazol-5-yl)ethyl phosphate => Thiamin monophosphate. 4-Amino-5-hydroxymethyl-2-methylpyrimidine diphosphate + 2-(2-Carboxy-4-methylthiazol-5-yl)ethyl phosphate <=> Thiamin monophosphate + Diphosphate + CO2 (R10712, EC 2.5.1.3). Catalysed by thiamine-phosphate pyrophosphorylase: CMUST_05725.
(6) Thiamin monophosphate => Thiamin diphosphate. ATP + Thiamin monophosphate <=> ADP + Thiamin diphosphate (R00617, EC 2.7.4.16). Catalysed by thiamine-monophosphate kinase: thiL (CMUST_07285).

[Further reactions]
* Cobalt-sirohydrochlorin => Cobalt-factor III. Cobalt-sirohydrochlorin + S-Adenosyl-L-methionine <=> Cobalt-factor III + S-Adenosyl-L-homocysteine (R05808, EC 2.1.1.151). Catalysed by precorrin-2 C20-methyltransferase / precorrin-3B C17-methyltransferase: cobIJ.
* Cobalt-precorrin 4 => Cobalt-precorrin 5A. Cobalt-precorrin 4 + S-Adenosyl-L-methionine <=> Cobalt-precorrin 5A + S-Adenosyl-L-homocysteine (R05810, EC 2.1.1.271). Catalysed by precorrin-4/cobalt-precorrin-4 C11-methyltransferase: cobM.
* Cobalt-precorrin 6 => Cobalt-dihydro-precorrin 6. Cobalt-precorrin 6 + NADH + H+ <=> Cobalt-dihydro-precorrin 6 + NAD+ (R05812, EC 1.3.1.106). Catalysed by precorrin-6A/cobalt-precorrin-6A reductase: cobK.
* Cobalt-dihydro-precorrin 6 => Cobalt-precorrin 7. Cobalt-dihydro-precorrin 6 + S-Adenosyl-L-methionine <=> Cobalt-precorrin 7 + S-Adenosyl-L-homocysteine + CO2 (R07774, EC 2.1.1.196). Catalysed by precorrin-6B C5,15-methyltransferase / cobalt-precorrin-6B C5,C15-methyltransferase: cbiE.
* Cobalt-precorrin 7 => Cobalt-precorrin 8. Cobalt-precorrin 7 + S-Adenosyl-L-methionine <=> Cobalt-precorrin 8 + S-Adenosyl-L-homocysteine (R07775, EC 2.1.1.289). Catalysed by precorrin-6B C5,15-methyltransferase / cobalt-precorrin-6B C5,C15-methyltransferase: cbiE.
* Cobalt-precorrin 8 <=> Cobyrinate (R05814, EC 5.4.99.60). Catalysed by precorrin-8X/cobalt-precorrin-8 methylmutase: cobH.
* Cobyrinate => Cob(II)yrinate a,c diamide. Cobyrinate + 2 L-Glutamine + 2 ATP + 2 H2O <=> Cob(II)yrinate a,c diamide + 2 L-Glutamate + 2 ADP + 2 Orthophosphate (R05815, EC 6.3.5.11). Catalysed by cobyrinic acid a,c-diamide synthase: CMUST_09380.
* Riboflavin => FMN. ATP + Riboflavin <=> ADP + FMN (R00549, EC 2.7.1.26). Catalysed by riboflavin kinase / FMN adenylyltransferase: ribF (CMUST_09275).
* FMN => FAD. ATP + FMN <=> Diphosphate + FAD (R00161, EC 2.7.7.2). Catalysed by riboflavin kinase / FMN adenylyltransferase: ribF.
* 2-Methoxy-6-all-trans-polyprenyl-1,4-benzoquinol => 5-Methoxy-2-methyl-3-(all-trans-polyprenyl)benzene-1,4-diol. S-Adenosyl-L-methionine + 2-Methoxy-6-all-trans-polyprenyl-1,4-benzoquinol <=> S-Adenosyl-L-homocysteine + 5-Methoxy-2-methyl-3-(all-trans-polyprenyl)benzene-1,4-diol (R09737, EC 2.1.1.201). Catalysed by demethylmenaquinone methyltransferase / 2-methoxy-6-polyprenyl-1,4-benzoquinol methylase: ubiE.
* Nicotinate D-ribonucleotide => Deamino-NAD+. ATP + Nicotinate D-ribonucleotide <=> Diphosphate + Deamino-NAD+ (R03005, EC 2.7.7.18). Catalysed by nicotinate-nucleotide adenylyltransferase: nadD (CMUST_12050).
* Deamino-NAD+ => NAD+. ATP + Deamino-NAD+ + Ammonia <=> AMP + Diphosphate + NAD+ (R00189, EC 6.3.1.5). Catalysed by NAD+ synthase: nadE (CMUST_12600).
* D-Fructose 6-phosphate => D-Mannose 6-phosphate. D-Mannose 6-phosphate <=> D-Fructose 6-phosphate (R00772, EC 5.3.1.8). Catalysed by mannose-6-phosphate isomerase: manA (CMUST_03840).
* D-Mannose 1-phosphate => GDP-mannose. GTP + D-Mannose 1-phosphate <=> Diphosphate + GDP-mannose (R00885, EC 2.7.7.13). Catalysed by mannose-1-phosphate guanylyltransferase: manC (CMUST_03805).
* D-Glucose 1-phosphate => UDP-glucose. UTP + D-Glucose 1-phosphate <=> Diphosphate + UDP-glucose (R00289, EC 2.7.7.9). Catalysed by UTP--glucose-1-phosphate uridylyltransferase: CMUST_05025.
* UDP-glucose => UDP-glucuronate. UDP-glucose + H2O + 2 NAD+ <=> UDP-glucuronate + 2 NADH + 2 H+ (R00286, EC 1.1.1.22). Catalysed by UDPglucose 6-dehydrogenase: rkpK (CMUST_06880).
* 2-Oxo-3-hydroxy-4-phosphobutanoate <=> O-Phospho-4-hydroxy-L-threonine. O-Phospho-4-hydroxy-L-threonine + 2-Oxoglutarate <=> 2-Oxo-3-hydroxy-4-phosphobutanoate + L-Glutamate (R05085, EC 2.6.1.52). Catalysed by phosphoserine aminotransferase: serC (CMUST_04715).
* 7,8-Diaminononanoate => Dethiobiotin. ATP + 7,8-Diaminononanoate + CO2 <=> ADP + Orthophosphate + Dethiobiotin (R03182, EC 6.3.3.3). Catalysed by dethiobiotin synthetase: bioD1 (CMUST_07735).
* Dethiobiotin => Biotin. Dethiobiotin + Sulfur donor + 2 S-Adenosyl-L-methionine + 2 e- + 2 H+ <=> Biotin + 2 L-Methionine + 2 5'-Deoxyadenosine (R01078, EC 2.8.1.6). Catalysed by biotin synthase: bioB1 (CMUST_00340).
* Adenylated molybdopterin => Molybdoenzyme molybdenum cofactor. Adenylated molybdopterin + Molybdate <=> Molybdoenzyme molybdenum cofactor + AMP + H2O (R09735, EC 2.10.1.1). Catalysed by molybdopterin molybdotransferase: moeA1 (CMUST_05030).
* 8-Amino-7-(carboxyamino)nonanoate => Dethiobiotin. 8-Amino-7-(carboxyamino)nonanoate + ATP <=> Dethiobiotin + ADP + Orthophosphate (R12934, EC 6.3.3.3). Catalysed by dethiobiotin synthetase: bioD1.
* D-Ribose 5-phosphate + D-Glyceraldehyde 3-phosphate + L-Glutamine => Pyridoxal phosphate. D-Ribose 5-phosphate + D-Glyceraldehyde 3-phosphate + L-Glutamine <=> Pyridoxal phosphate + L-Glutamate + 3 H2O + Orthophosphate (R10089, EC 4.3.3.6). Catalysed by pyridoxal 5'-phosphate synthase pdxS subunit: pdxS (CMUST_00115).
* Chorismate => 4-Amino-4-deoxychorismate. Chorismate + L-Glutamine <=> 4-Amino-4-deoxychorismate + L-Glutamate (R01716, EC 2.6.1.85). Catalysed by para-aminobenzoate synthetase: pab (CMUST_05575).
* 4-Amino-4-deoxychorismate => 4-Aminobenzoate. 4-Amino-4-deoxychorismate <=> 4-Aminobenzoate + Pyruvate (R05553, EC 4.1.3.38). Catalysed by 4-amino-4-deoxychorismate lyase: CMUST_12925.
* Heme => Heme O. Heme + H2O + trans,trans-Farnesyl diphosphate <=> Heme O + Diphosphate (R07411, EC 2.5.1.141). Catalysed by heme o synthase: ctaB (CMUST_08385).
* Heme O => Heme A. Heme O + H2O + 2 Acceptor <=> Heme A + 2 Reduced acceptor (R07412, EC 1.17.99.9). Catalysed by heme a synthase: CMUST_08210, ctaA (CMUST_08370).
* GTP => 7,8-Dihydroneopterin 3'-triphosphate. GTP + H2O <=> 7,8-Dihydroneopterin 3'-triphosphate + Formate (R00424, EC 3.5.4.16). Catalysed by GTP cyclohydrolase IA: folE.
* 4-Methyl-5-(2-phosphooxyethyl)thiazole + 4-Amino-5-hydroxymethyl-2-methylpyrimidine diphosphate => Thiamin monophosphate. 4-Amino-5-hydroxymethyl-2-methylpyrimidine diphosphate + 4-Methyl-5-(2-phosphooxyethyl)thiazole <=> Diphosphate + Thiamin monophosphate (R03223, EC 2.5.1.3). Catalysed by thiamine-phosphate pyrophosphorylase: CMUST_05725.
* NAD+ => NADP+. ATP + NAD+ <=> ADP + NADP+ (R00104, EC 2.7.1.23). Catalysed by NAD+ kinase: ppnK (CMUST_07690).
* Dihydrofolate <=> Folate. Dihydrofolate + NAD+ <=> Folate + NADH + H+ (R02235, EC 1.5.1.3). Catalysed by dihydrofolate reductase: CMUST_04825.
* Folate => Tetrahydrofolate. Tetrahydrofolate + 2 NAD+ <=> Folate + 2 NADH + 2 H+ (R00937, EC 1.5.1.3). Catalysed by dihydrofolate reductase: CMUST_04825.
* Tetrahydrofolate <=> THF-L-glutamate. ATP + Tetrahydrofolate + L-Glutamate <=> ADP + Orthophosphate + THF-L-glutamate (R00942, EC 6.3.2.17). Catalysed by dihydrofolate synthase / folylpolyglutamate synthase: folC.
* Folate => Tetrahydrofolate. Tetrahydrofolate + 2 NADP+ <=> Folate + 2 NADPH + 2 H+ (R00940, EC 1.5.1.3). Catalysed by dihydrofolate reductase: CMUST_04825.
* Dihydrofolate <=> Folate. Dihydrofolate + NADP+ <=> Folate + NADPH + H+ (R02236, EC 1.5.1.3). Catalysed by dihydrofolate reductase: CMUST_04825.
* Thiamine => 5-(2-Hydroxyethyl)-4-methylthiazole + 4-Amino-5-hydroxymethyl-2-methylpyrimidine. Thiamine + H2O <=> 4-Amino-5-hydroxymethyl-2-methylpyrimidine + 5-(2-Hydroxyethyl)-4-methylthiazole + H+ (R02133, EC 3.5.99.2). Catalysed by thiaminase (transcriptional activator TenA): CMUST_05735.
* 4-Amino-5-hydroxymethyl-2-methylpyrimidine => 4-Amino-2-methyl-5-(phosphooxymethyl)pyrimidine. ATP + 4-Amino-5-hydroxymethyl-2-methylpyrimidine <=> ADP + 4-Amino-2-methyl-5-(phosphooxymethyl)pyrimidine (R03471, EC 2.7.1.49). Catalysed by hydroxymethylpyrimidine/phosphomethylpyrimidine kinase: thiD.
* 5-(2-Hydroxyethyl)-4-methylthiazole => 4-Methyl-5-(2-phosphooxyethyl)thiazole. ATP + 5-(2-Hydroxyethyl)-4-methylthiazole <=> ADP + 4-Methyl-5-(2-phosphooxyethyl)thiazole (R04448, EC 2.7.1.50). Catalysed by hydroxyethylthiazole kinase: CMUST_05720.
* Enzyme N6-(dihydrolipoyl)lysine <=> Enzyme N6-(lipoyl)lysine. Enzyme N6-(dihydrolipoyl)lysine + NAD+ <=> Enzyme N6-(lipoyl)lysine + NADH + H+ (R07618, EC 1.8.1.4). Catalysed by dihydrolipoyl dehydrogenase: lpd (CMUST_01415).
* Pyridoxal <=> Pyridoxal phosphate. ATP + Pyridoxal <=> ADP + Pyridoxal phosphate (R00174, EC 2.7.1.35). Catalysed by pyridoxine kinase: pdxY (CMUST_11510).
* L-Methionine => S-Adenosyl-L-methionine. Orthophosphate + Diphosphate + S-Adenosyl-L-methionine <=> ATP + L-Methionine + H2O (R00177, EC 2.5.1.6). Catalysed by S-adenosylmethionine synthetase: metK (CMUST_08495).
* Nicotinamide => Nicotinate. Nicotinamide + H2O <=> Nicotinate + Ammonia (R01268, EC 3.5.1.19). Catalysed by nicotinamidase/pyrazinamidase: CMUST_12330.
* Nicotinate => Nicotinate D-ribonucleotide. Nicotinate D-ribonucleotide + Diphosphate + ADP + Orthophosphate <=> Nicotinate + 5-Phospho-alpha-D-ribose 1-diphosphate + ATP + H2O + H+ (R01724, EC 6.3.4.21). Catalysed by nicotinate phosphoribosyltransferase: pncB1 (CMUST_12535).
* Cob(I)alamin => Cobamide coenzyme. ATP + Cob(I)alamin <=> Triphosphate + Cobamide coenzyme (R01492, EC 2.5.1.17). Catalysed by cob(I)alamin adenosyltransferase: CMUST_12735; cob(I)alamin adenosyltransferase: CMUST_09410.
* Pyridoxine <=> Pyridoxine phosphate. ATP + Pyridoxine <=> ADP + Pyridoxine phosphate (R01909, EC 2.7.1.35). Catalysed by pyridoxine kinase: pdxY.
* L-Cysteine => [Enzyme]-S-sulfanylcysteine. [Enzyme]-cysteine + L-Cysteine <=> [Enzyme]-S-sulfanylcysteine + L-Alanine (R07460, EC 2.8.1.7). Catalysed by cysteine desulfurase: iscS (CMUST_06505).
* Reduced FMN => Dimethylbenzimidazole. Reduced FMN + Oxygen <=> Dimethylbenzimidazole + D-Erythrose 4-phosphate + H2O (R09083, EC 1.13.11.79). Catalysed by 5,6-dimethylbenzimidazole synthase: CMUST_11530.
* 7,8-Dihydrobiopterin => Tetrahydrobiopterin. Tetrahydrobiopterin + NADP+ <=> 7,8-Dihydrobiopterin + NADPH + H+ (R11765, EC 1.5.1.3). Catalysed by dihydrofolate reductase: CMUST_04825.
* THF-polyglutamate <=> THF-polyglutamate. ATP + THF-polyglutamate(n) + L-Glutamate <=> ADP + Orthophosphate + THF-polyglutamate(n+1) (R04241, EC 6.3.2.17). Catalysed by dihydrofolate synthase / folylpolyglutamate synthase: folC.

Name of this pathway: Biosynthesis of cofactors - Corynebacterium mustelae
KEGG pathway cmv01240
Class: Pathway map

[Modules complete in this genome]
* Tetrahydrofolate biosynthesis, GTP => THF (M00126)
* Adenine ribonucleotide biosynthesis, IMP => ADP,ATP (M00049)
* C1-unit interconversion, prokaryotes (M00140)
* Coenzyme A biosynthesis, pantothenate => CoA (M00120)
* Cobalamin biosynthesis, cobyrinate a,c-diamide => cobalamin (M00122)
* Lipoic acid biosynthesis, plants and bacteria, octanoyl-ACP => dihydrolipoyl-E2/H (M00881)
* Heme biosynthesis, bacteria, glutamyl-tRNA => coproporphyrin III => heme (M00926)
